Histidine metabolism in an organism or community that the file does not name
Subsystem of bin_38 (msysbio/microbetag), a genome-scale metabolic model of an organism or community that the file does not name. It holds 15 reactions and 14 genes.
The model file names no subsystems; reactions are grouped by the subsystem or pathway that their identifiers have in BiGG, VMH, KEGG or MetaCyc, so a group may be only a fragment of its pathway.

1. Phosphoribosylpyrophosphate synthetase (PRPPS), EC 2.7.6.1
   ATP + Alpha-D-Ribose 5-phosphate ⇌ AMP + H+ + 5-Phospho-alpha-D-ribose 1-diphosphate  (cytosol)
   Genes: scnpilot_p_inoc_scaffold_489_64463_65422__

2. ATP phosphoribosyltransferase (ATPPRT), EC 2.4.2.17
   ATP + 5-Phospho-alpha-D-ribose 1-diphosphate → Diphosphate + 1-(5-Phosphoribosyl)-ATP  (cytosol)
   Genes: scnpilot_p_inoc_scaffold_211_83296_84207__

3. Phosphoribosyl-ATP pyrophosphatase (PRATPP), EC 3.6.1.31
   H2O + 1-(5-Phosphoribosyl)-ATP → H+ + Diphosphate + 1-(5-Phosphoribosyl)-AMP  (cytosol)
   Genes: scnpilot_p_inoc_scaffold_211_77130_77765__

4. Phosphoribosyl-AMP cyclohydrolase (PRAMPC), EC 3.5.4.19
   H2O + 1-(5-Phosphoribosyl)-AMP → 1-(5-Phosphoribosyl)-5-[(5-phosphoribosylamino)methylideneamino]imidazole-4-carboxamide  (cytosol)
   Genes: scnpilot_p_inoc_scaffold_211_77130_77765__

5. 1-(5-phosphoribosyl)-5-[(5-phosphoribosylamino)methylideneamino)imidazole-4-carboxamide isomerase (PRMICI), EC 5.3.1.16
   1-(5-Phosphoribosyl)-5-[(5-phosphoribosylamino)methylideneamino]imidazole-4-carboxamide ⇌ 5-[(5-phospho-1-deoxyribulos-1-ylamino)methylideneamino]-1-(5-phosphoribosyl)imidazole-4-carboxamide  (cytosol)
   Genes: scnpilot_p_inoc_scaffold_211_78525_79259__

6. Imidazole-glycerol-3-phosphate synthase (IG3PS), EC 2.4.2.-, 4.1.3.-
   L-Glutamine + 5-[(5-phospho-1-deoxyribulos-1-ylamino)methylideneamino]-1-(5-phosphoribosyl)imidazole-4-carboxamide → 5-Amino-1-(5-Phospho-D-ribosyl)imidazole-4-carboxamide + D-erythro-1-(Imidazol-4-yl)glycerol 3-phosphate + L-Glutamate + H+  (cytosol)
   Genes: scnpilot_p_inoc_scaffold_211_77755_78531__ and scnpilot_p_inoc_scaffold_211_79256_79858__

7. Imidazoleglycerol-phosphate dehydratase (IGPDH), EC 4.2.1.19
   D-erythro-1-(Imidazol-4-yl)glycerol 3-phosphate → H2O + 3-(Imidazol-4-yl)-2-oxopropyl phosphate  (cytosol)
   Genes: scnpilot_p_inoc_scaffold_211_79855_80928__

8. Histidinol-phosphate transaminase (HSTPT), EC 2.6.1.9
   L-Glutamate + 3-(Imidazol-4-yl)-2-oxopropyl phosphate → 2-Oxoglutarate + L-Histidinol phosphate  (cytosol)
   Genes: scnpilot_p_inoc_scaffold_211_80925_82007__

9. Histidinol-phosphatase (HISTP), EC 3.1.3.15
   H2O + L-Histidinol phosphate → L-Histidinol + Phosphate  (cytosol)
   Genes: scnpilot_p_inoc_scaffold_211_79855_80928__

10. Histidinol dehydrogenase (HISTD), EC 1.1.1.23
   H2O + L-Histidinol + 2 Nicotinamide adenine dinucleotide → 3 H+ + L-Histidine + 2 Nicotinamide adenine dinucleotide - reduced  (cytosol)
   Genes: scnpilot_p_inoc_scaffold_211_82004_83299__

11. Histidase r (HISDr), EC 4.3.1.3
   L-Histidine → Ammonium + Urocanate  (cytosol)
   Genes: scnpilot_p_inoc_scaffold_211_4825_6360__

12. Urocanase (URCN), EC 4.2.1.49
   H2O + Urocanate → 4-Imidazolone-5-propanoate  (cytosol)
   Genes: scnpilot_p_inoc_scaffold_211_7372_9039__

13. Imidazolonepropionase (IZPN), EC 3.5.2.7
   4-Imidazolone-5-propanoate + H2O → N-Formimidoyl-L-glutamate  (cytosol)
   Genes: scnpilot_p_inoc_scaffold_211_3394_4746__

14. N formimino L glutamate inimohydrolase (FORGLUIH2)
   N-Formimidoyl-L-glutamate + H2O + H+ → N-Formyl-L-glutamate + Ammonium  (cytosol)
   Genes: scnpilot_p_inoc_scaffold_211_2106_3701__

15. N Formyl L glutamate amidohydrolase (NFORGLUAH2)
   N-Formyl-L-glutamate + H2O → Formate + L-Glutamate + H+  (cytosol)
   Genes: scnpilot_p_inoc_scaffold_211_6530_7375__

Genes: scnpilot_p_inoc_scaffold_211_83296_84207__, scnpilot_p_inoc_scaffold_211_2106_3701__, scnpilot_p_inoc_scaffold_211_4825_6360__, scnpilot_p_inoc_scaffold_211_82004_83299__, scnpilot_p_inoc_scaffold_211_79855_80928__, scnpilot_p_inoc_scaffold_211_80925_82007__, scnpilot_p_inoc_scaffold_211_77755_78531__, scnpilot_p_inoc_scaffold_211_79256_79858__, scnpilot_p_inoc_scaffold_211_3394_4746__, scnpilot_p_inoc_scaffold_211_6530_7375__, scnpilot_p_inoc_scaffold_211_77130_77765__, scnpilot_p_inoc_scaffold_211_78525_79259__, scnpilot_p_inoc_scaffold_489_64463_65422__, scnpilot_p_inoc_scaffold_211_7372_9039__